A KEGG organism pathway
Organism: Mycobacterium sp. KMS (Prokaryotes > Bacteria > Actinomycetota > Mycobacterium)
Genes are placed on KEGG's reference pathway by orthology. The organism may not use every step.

[Reactions]
- D-Glucose 1-phosphate => dTDP-glucose. dTTP + D-Glucose 1-phosphate <=> Diphosphate + dTDP-glucose (R02328, EC 2.7.7.24). Catalysed by glucose-1-phosphate thymidylyltransferase: Mkms_0446.
- dTDP-glucose => dTDP-4-oxo-6-deoxy-D-glucose. dTDP-glucose <=> dTDP-4-oxo-6-deoxy-D-glucose + H2O (R06513, EC 4.2.1.46). Catalysed by dTDP-glucose 4,6-dehydratase: Mkms_1082.

This pathway is Acarbose and validamycin biosynthesis - Mycobacterium sp. KMS.
KEGG pathway mkm00525
Class: Metabolism > Biosynthesis of other secondary metabolites
